Lactobacillus delbrueckii subsp. bulgaricus strain Vib44 (Tjmoutinho/Lactobacillus): Glycine, serine and threonine metabolism
Organism: Lactobacillus delbrueckii subsp. bulgaricus
17 reactions and 19 genes.
The model file names no subsystems; reactions are grouped by the subsystem or pathway that their identifiers have in BiGG, VMH, KEGG or MetaCyc, so a group may be only a fragment of its pathway.

1. ATP:L-aspartate 4-phosphotransferase, EC 2.7.2.4
   ATP + L-Aspartate ⇌ ADP + 4-Phospho-L-aspartate  (cytosol)
   Genes: 1585_._11_._peg_._987

2. L-Aspartate-4-semialdehyde:NADP+ oxidoreductase (phosphorylating), EC 1.2.1.11
   NADPH + H+ + 4-Phospho-L-aspartate → NADP + Phosphate + L-Aspartate4-semialdehyde  (cytosol)
   Genes: 1585_._11_._peg_._986 or 1585_._11_._peg_._986

3. L-Homoserine:NAD+ oxidoreductase, EC 1.1.1.3
   NAD + L-Homoserine ⇌ NADH + H+ + L-Aspartate4-semialdehyde  (cytosol)
   Genes: 1585_._11_._peg_._988 or 1585_._11_._peg_._988

4. L-Homoserine:NADP+ oxidoreductase, EC 1.1.1.3
   NADP + L-Homoserine ⇌ NADPH + H+ + L-Aspartate4-semialdehyde  (cytosol)
   Genes: 1585_._11_._peg_._988 or 1585_._11_._peg_._988

5. ATP:(R)-glycerate 3-phosphotransferase, EC 2.7.1.31
   ATP + Glycerate ⇌ ADP + H+ + 3-Phosphoglycerate  (cytosol)
   Genes: 1585_._11_._peg_._1482 or 1585_._11_._peg_._1864

6. 3-Phospho-D-glycerate:NAD+ 2-oxidoreductase, EC 1.1.1.95
   NAD + 3-Phosphoglycerate ⇌ NADH + H+ + 3-Phosphonooxypyruvate  (cytosol)
   Genes: 1585_._11_._peg_._1471 or 1585_._11_._peg_._782 or 1585_._11_._peg_._783

7. 3-Phosphoserine:2-oxoglutarate aminotransferase, EC 2.6.1.52
   2-Oxoglutarate + phosphoserine ⇌ L-Glutamate + 3-Phosphonooxypyruvate  (cytosol)
   Genes: 1585_._11_._peg_._1472

8. D-Glycerate:NADP+ 2-oxidoreductase, EC 1.1.1.79, 1.1.1.81
   NADP + Glycerate ⇌ NADPH + H+ + Hydroxypyruvate  (cytosol)
   Genes: 1585_._11_._peg_._1214 or 1585_._11_._peg_._1214

9. D-Glycerate:NAD+ 2-oxidoreductase, EC 1.1.1.26, 1.1.1.29, 1.1.1.81
   NAD + Glycerate ⇌ NADH + H+ + Hydroxypyruvate  (cytosol)
   Genes: 1585_._11_._peg_._1214 or 1585_._11_._peg_._1214 or 1585_._11_._peg_._1214

10. ATP:L-homoserine O-phosphotransferase, EC 2.7.1.39
   ATP + L-Homoserine ⇌ ADP + H+ + O-Phospho-L-homoserine  (cytosol)
   Genes: 1585_._11_._peg_._2047

11. O-phospho-L-homoserine phosphate-lyase (adding water;L-threonine-forming), EC 4.2.3.1, 4.2.99.2
   H2O + O-Phospho-L-homoserine → Phosphate + L-Threonine  (cytosol)
   Genes: 1585_._11_._peg_._2046

12. rxn12191, EC 1.1.1.-, 1.1.1.1
   NADP + Choline ⇌ NADPH + H+ + Betaine aldehyde  (cytosol)
   Genes: 1585_._11_._peg_._1372 or 1585_._11_._peg_._1373 or 1585_._11_._peg_._1374 or 1585_._11_._peg_._1633

13. choline dehydrogenase, EC 1.1.1.1
   NAD + Choline ⇌ NADH + H+ + Betaine aldehyde  (cytosol)
   Genes: 1585_._11_._peg_._1372 or 1585_._11_._peg_._1373 or 1585_._11_._peg_._1374 or 1585_._11_._peg_._1633

14. L-serine hydro-lyase (adding hydrogen sulfide, L-cysteine-forming), EC 4.2.1.22
   L-Serine + H+ + H2S ⇌ H2O + L-Cysteine  (cytosol)
   Genes: 1585_._11_._peg_._962

15. S-aminomethyldihydrolipoylprotein:(6S)-tetrahydrofolate aminomethyltransferase (ammonia-forming), EC 2.1.2.10
   Tetrahydrofolate + S-Aminomethyldihydrolipoylprotein → NH3 + 5-10-Methylenetetrahydrofolate + Dihydrolipolprotein  (cytosol)
   Genes: 1585_._11_._peg_._1069

16. L-cystathionine cysteine-lyase (deaminating; 2-oxobutanoate-forming), EC 4.4.1.1
   H2O + Cystathionine → NH3 + L-Cysteine + 2-Oxobutyrate  (cytosol)
   Genes: 1585_._11_._peg_._963

17. S-Adenosyl-L-methionine:glycine N-methyltransferase, EC 2.1.1.156, 2.1.1.162, 2.1.1.20
   S-Adenosyl-homocysteine + H+ + Sarcosine → S-Adenosyl-L-methionine + Glycine  (cytosol)

Genes: 1585_._11_._peg_._987, 1585_._11_._peg_._1482, 1585_._11_._peg_._1864, 1585_._11_._peg_._988, 1585_._11_._peg_._986, 1585_._11_._peg_._1214, 1585_._11_._peg_._2047, 1585_._11_._peg_._1372, 1585_._11_._peg_._1373, 1585_._11_._peg_._1374, 1585_._11_._peg_._1633, 1585_._11_._peg_._2046, 1585_._11_._peg_._962, 1585_._11_._peg_._1471, 1585_._11_._peg_._782, 1585_._11_._peg_._783, 1585_._11_._peg_._1069, 1585_._11_._peg_._963, 1585_._11_._peg_._1472